Reactions with no subsystem in an organism or community that the file does not name (part 414 of 494)
Subsystem of ME_matrix_GlcAer_WT (opencobra/cobratoolbox), a genome-scale metabolic model of an organism or community that the file does not name. It holds 61636 reactions.

- 9 GTP C10H12N5O14P3 + 18 H2O + tl_term_b1092_9_rib_cplx2 -> 9 EF-G.GDP + 9 EF-Tu.GDP + 9 RF2_mono_inact + 9 RF3_mono.GDP_inact + 9 Rrf_mono_inact + 9 b1092 [aa] + b1092_mRNA_2 + 9 GDP C10H12N5O11P2 + 27 H+ + 9 leuU_tRNA + 27 Phosphate + 9 rib_70. tl_term_b1092_9_rib_RF2_2, no gene assigned.
- 14 RF1_mono + 14 RF3_mono.GDP + 14 Rrf_mono + rib_70_elo2_b1093_14_cplx <-> tl_term_b1093_14_rib_cplx. tl_term_b1093_14_rib1, no gene assigned.
- 14 GTP C10H12N5O14P3 + 28 H2O + tl_term_b1093_14_rib_cplx -> 14 EF-G.GDP + 14 EF-Tu.GDP + 14 RF1_mono_inact + 14 RF3_mono.GDP_inact + 14 Rrf_mono_inact + 14 b1093 [aa] + b1093_mRNA_2 + 14 GDP C10H12N5O11P2 + 42 H+ + 42 Phosphate + 14 rib_70 + 14 val2_tRNA. tl_term_b1093_14_rib2, no gene assigned.
- b1093_mRNA_2 -> b1093_mRNA_1 + b1093_min_slack + b1093_max_slack. b1093_CONV2, no gene assigned.
- RF1_mono + RF3_mono.GDP + Rrf_mono + rib_70_elo2_b1093_1_cplx <-> tl_term_b1093_1_rib_cplx. tl_term_b1093_1_rib1, no gene assigned.
- GTP C10H12N5O14P3 + 2 H2O + tl_term_b1093_1_rib_cplx -> EF-G.GDP + EF-Tu.GDP + RF1_mono_inact + RF3_mono.GDP_inact + Rrf_mono_inact + b1093 [aa] + b1093_mRNA_2 + GDP C10H12N5O11P2 + 3 H+ + 3 Phosphate + rib_70 + val2_tRNA. tl_term_b1093_1_rib2, no gene assigned.
- 7 RF1_mono + 7 RF3_mono.GDP + 7 Rrf_mono + rib_70_elo2_b1093_7_cplx <-> tl_term_b1093_7_rib_cplx. tl_term_b1093_7_rib1, no gene assigned.
- 7 GTP C10H12N5O14P3 + 14 H2O + tl_term_b1093_7_rib_cplx -> 7 EF-G.GDP + 7 EF-Tu.GDP + 7 RF1_mono_inact + 7 RF3_mono.GDP_inact + 7 Rrf_mono_inact + 7 b1093 [aa] + b1093_mRNA_2 + 7 GDP C10H12N5O11P2 + 21 H+ + 21 Phosphate + 7 rib_70 + 7 val2_tRNA. tl_term_b1093_7_rib2, no gene assigned.
- RF1_mono + RF3_mono.GDP + Rrf_mono + rib_70_elo2_b1094_1_cplx <-> tl_term_b1094_1_rib_cplx. tl_term_b1094_1_rib1, no gene assigned.
- GTP C10H12N5O14P3 + 2 H2O + tl_term_b1094_1_rib_cplx -> EF-G.GDP + EF-Tu.GDP + RF1_mono_inact + RF3_mono.GDP_inact + Rrf_mono_inact + ala1_tRNA + b1094 [aa] + b1094_mRNA_2 + GDP C10H12N5O11P2 + 3 H+ + 3 Phosphate + rib_70. tl_term_b1094_1_rib2, no gene assigned.
- b1094_mRNA_2 -> b1094_mRNA_1 + b1094_min_slack + b1094_max_slack. b1094_CONV2, no gene assigned.
- RF2_mono + RF3_mono.GDP + Rrf_mono + rib_70_elo2_b1094_1_cplx <-> tl_term_b1094_1_rib_cplx2. tl_term_b1094_1_rib_RF2_1, no gene assigned.
- GTP C10H12N5O14P3 + 2 H2O + tl_term_b1094_1_rib_cplx2 -> EF-G.GDP + EF-Tu.GDP + RF2_mono_inact + RF3_mono.GDP_inact + Rrf_mono_inact + ala1_tRNA + b1094 [aa] + b1094_mRNA_2 + GDP C10H12N5O11P2 + 3 H+ + 3 Phosphate + rib_70. tl_term_b1094_1_rib_RF2_2, no gene assigned.
- 2 RF1_mono + 2 RF3_mono.GDP + 2 Rrf_mono + rib_70_elo2_b1094_2_cplx <-> tl_term_b1094_2_rib_cplx. tl_term_b1094_2_rib1, no gene assigned.
- 2 GTP C10H12N5O14P3 + 4 H2O + tl_term_b1094_2_rib_cplx -> 2 EF-G.GDP + 2 EF-Tu.GDP + 2 RF1_mono_inact + 2 RF3_mono.GDP_inact + 2 Rrf_mono_inact + 2 ala1_tRNA + 2 b1094 [aa] + b1094_mRNA_2 + 2 GDP C10H12N5O11P2 + 6 H+ + 6 Phosphate + 2 rib_70. tl_term_b1094_2_rib2, no gene assigned.
- 2 RF2_mono + 2 RF3_mono.GDP + 2 Rrf_mono + rib_70_elo2_b1094_2_cplx <-> tl_term_b1094_2_rib_cplx2. tl_term_b1094_2_rib_RF2_1, no gene assigned.
- 2 GTP C10H12N5O14P3 + 4 H2O + tl_term_b1094_2_rib_cplx2 -> 2 EF-G.GDP + 2 EF-Tu.GDP + 2 RF2_mono_inact + 2 RF3_mono.GDP_inact + 2 Rrf_mono_inact + 2 ala1_tRNA + 2 b1094 [aa] + b1094_mRNA_2 + 2 GDP C10H12N5O11P2 + 6 H+ + 6 Phosphate + 2 rib_70. tl_term_b1094_2_rib_RF2_2, no gene assigned.
- 4 RF1_mono + 4 RF3_mono.GDP + 4 Rrf_mono + rib_70_elo2_b1094_4_cplx <-> tl_term_b1094_4_rib_cplx. tl_term_b1094_4_rib1, no gene assigned.
- 4 GTP C10H12N5O14P3 + 8 H2O + tl_term_b1094_4_rib_cplx -> 4 EF-G.GDP + 4 EF-Tu.GDP + 4 RF1_mono_inact + 4 RF3_mono.GDP_inact + 4 Rrf_mono_inact + 4 ala1_tRNA + 4 b1094 [aa] + b1094_mRNA_2 + 4 GDP C10H12N5O11P2 + 12 H+ + 12 Phosphate + 4 rib_70. tl_term_b1094_4_rib2, no gene assigned.
- 4 RF2_mono + 4 RF3_mono.GDP + 4 Rrf_mono + rib_70_elo2_b1094_4_cplx <-> tl_term_b1094_4_rib_cplx2. tl_term_b1094_4_rib_RF2_1, no gene assigned.
- 4 GTP C10H12N5O14P3 + 8 H2O + tl_term_b1094_4_rib_cplx2 -> 4 EF-G.GDP + 4 EF-Tu.GDP + 4 RF2_mono_inact + 4 RF3_mono.GDP_inact + 4 Rrf_mono_inact + 4 ala1_tRNA + 4 b1094 [aa] + b1094_mRNA_2 + 4 GDP C10H12N5O11P2 + 12 H+ + 12 Phosphate + 4 rib_70. tl_term_b1094_4_rib_RF2_2, no gene assigned.
- 12 RF1_mono + 12 RF3_mono.GDP + 12 Rrf_mono + rib_70_elo2_b1095_12_cplx <-> tl_term_b1095_12_rib_cplx. tl_term_b1095_12_rib1, no gene assigned.
- 12 GTP C10H12N5O14P3 + 24 H2O + tl_term_b1095_12_rib_cplx -> 12 EF-G.GDP + 12 EF-Tu.GDP + 12 RF1_mono_inact + 12 RF3_mono.GDP_inact + 12 Rrf_mono_inact + 12 b1095 [aa] + b1095_mRNA_2 + 12 GDP C10H12N5O11P2 + 36 H+ + 12 ile1_tRNA + 36 Phosphate + 12 rib_70. tl_term_b1095_12_rib2, no gene assigned.
- b1095_mRNA_2 -> b1095_mRNA_1 + b1095_min_slack + b1095_max_slack. b1095_CONV2, no gene assigned.
- 12 RF2_mono + 12 RF3_mono.GDP + 12 Rrf_mono + rib_70_elo2_b1095_12_cplx <-> tl_term_b1095_12_rib_cplx2. tl_term_b1095_12_rib_RF2_1, no gene assigned.
- 12 GTP C10H12N5O14P3 + 24 H2O + tl_term_b1095_12_rib_cplx2 -> 12 EF-G.GDP + 12 EF-Tu.GDP + 12 RF2_mono_inact + 12 RF3_mono.GDP_inact + 12 Rrf_mono_inact + 12 b1095 [aa] + b1095_mRNA_2 + 12 GDP C10H12N5O11P2 + 36 H+ + 12 ile1_tRNA + 36 Phosphate + 12 rib_70. tl_term_b1095_12_rib_RF2_2, no gene assigned.
- RF1_mono + RF3_mono.GDP + Rrf_mono + rib_70_elo2_b1095_1_cplx <-> tl_term_b1095_1_rib_cplx. tl_term_b1095_1_rib1, no gene assigned.
- GTP C10H12N5O14P3 + 2 H2O + tl_term_b1095_1_rib_cplx -> EF-G.GDP + EF-Tu.GDP + RF1_mono_inact + RF3_mono.GDP_inact + Rrf_mono_inact + b1095 [aa] + b1095_mRNA_2 + GDP C10H12N5O11P2 + 3 H+ + ile1_tRNA + 3 Phosphate + rib_70. tl_term_b1095_1_rib2, no gene assigned.
- RF2_mono + RF3_mono.GDP + Rrf_mono + rib_70_elo2_b1095_1_cplx <-> tl_term_b1095_1_rib_cplx2. tl_term_b1095_1_rib_RF2_1, no gene assigned.
- GTP C10H12N5O14P3 + 2 H2O + tl_term_b1095_1_rib_cplx2 -> EF-G.GDP + EF-Tu.GDP + RF2_mono_inact + RF3_mono.GDP_inact + Rrf_mono_inact + b1095 [aa] + b1095_mRNA_2 + GDP C10H12N5O11P2 + 3 H+ + ile1_tRNA + 3 Phosphate + rib_70. tl_term_b1095_1_rib_RF2_2, no gene assigned.
- 24 RF1_mono + 24 RF3_mono.GDP + 24 Rrf_mono + rib_70_elo2_b1095_24_cplx <-> tl_term_b1095_24_rib_cplx. tl_term_b1095_24_rib1, no gene assigned.
- 24 GTP C10H12N5O14P3 + 48 H2O + tl_term_b1095_24_rib_cplx -> 24 EF-G.GDP + 24 EF-Tu.GDP + 24 RF1_mono_inact + 24 RF3_mono.GDP_inact + 24 Rrf_mono_inact + 24 b1095 [aa] + b1095_mRNA_2 + 24 GDP C10H12N5O11P2 + 72 H+ + 24 ile1_tRNA + 72 Phosphate + 24 rib_70. tl_term_b1095_24_rib2, no gene assigned.
- 24 RF2_mono + 24 RF3_mono.GDP + 24 Rrf_mono + rib_70_elo2_b1095_24_cplx <-> tl_term_b1095_24_rib_cplx2. tl_term_b1095_24_rib_RF2_1, no gene assigned.
- 24 GTP C10H12N5O14P3 + 48 H2O + tl_term_b1095_24_rib_cplx2 -> 24 EF-G.GDP + 24 EF-Tu.GDP + 24 RF2_mono_inact + 24 RF3_mono.GDP_inact + 24 Rrf_mono_inact + 24 b1095 [aa] + b1095_mRNA_2 + 24 GDP C10H12N5O11P2 + 72 H+ + 24 ile1_tRNA + 72 Phosphate + 24 rib_70. tl_term_b1095_24_rib_RF2_2, no gene assigned.
- 15 RF2_mono + 15 RF3_mono.GDP + 15 Rrf_mono + rib_70_elo2_b1096_15_cplx <-> tl_term_b1096_15_rib_cplx. tl_term_b1096_15_rib1, no gene assigned.
- 15 GTP C10H12N5O14P3 + 30 H2O + tl_term_b1096_15_rib_cplx -> 15 EF-G.GDP + 15 EF-Tu.GDP + 15 RF2_mono_inact + 15 RF3_mono.GDP_inact + 15 Rrf_mono_inact + 15 asn1_tRNA + 15 b1096 [aa] + b1096_mRNA_2 + 15 GDP C10H12N5O11P2 + 45 H+ + 45 Phosphate + 15 rib_70. tl_term_b1096_15_rib2, no gene assigned.
- b1096_mRNA_2 -> b1096_mRNA_1 + b1096_min_slack + b1096_max_slack. b1096_CONV2, no gene assigned.
- RF2_mono + RF3_mono.GDP + Rrf_mono + rib_70_elo2_b1096_1_cplx <-> tl_term_b1096_1_rib_cplx. tl_term_b1096_1_rib1, no gene assigned.
- GTP C10H12N5O14P3 + 2 H2O + tl_term_b1096_1_rib_cplx -> EF-G.GDP + EF-Tu.GDP + RF2_mono_inact + RF3_mono.GDP_inact + Rrf_mono_inact + asn1_tRNA + b1096 [aa] + b1096_mRNA_2 + GDP C10H12N5O11P2 + 3 H+ + 3 Phosphate + rib_70. tl_term_b1096_1_rib2, no gene assigned.
- 7 RF2_mono + 7 RF3_mono.GDP + 7 Rrf_mono + rib_70_elo2_b1096_7_cplx <-> tl_term_b1096_7_rib_cplx. tl_term_b1096_7_rib1, no gene assigned.
- 7 GTP C10H12N5O14P3 + 14 H2O + tl_term_b1096_7_rib_cplx -> 7 EF-G.GDP + 7 EF-Tu.GDP + 7 RF2_mono_inact + 7 RF3_mono.GDP_inact + 7 Rrf_mono_inact + 7 asn1_tRNA + 7 b1096 [aa] + b1096_mRNA_2 + 7 GDP C10H12N5O11P2 + 21 H+ + 21 Phosphate + 7 rib_70. tl_term_b1096_7_rib2, no gene assigned.
- 10 RF1_mono + 10 RF3_mono.GDP + 10 Rrf_mono + rib_70_elo2_b1097_10_cplx <-> tl_term_b1097_10_rib_cplx. tl_term_b1097_10_rib1, no gene assigned.
- 10 GTP C10H12N5O14P3 + 20 H2O + tl_term_b1097_10_rib_cplx -> 10 EF-G.GDP + 10 EF-Tu.GDP + 10 RF1_mono_inact + 10 RF3_mono.GDP_inact + 10 Rrf_mono_inact + 10 b1097 [aa] + b1097_mRNA_2 + 10 GDP C10H12N5O11P2 + 10 gln1_tRNA + 30 H+ + 30 Phosphate + 10 rib_70. tl_term_b1097_10_rib2, no gene assigned.
- b1097_mRNA_2 -> b1097_mRNA_1 + b1097_min_slack + b1097_max_slack. b1097_CONV2, no gene assigned.
- 10 RF2_mono + 10 RF3_mono.GDP + 10 Rrf_mono + rib_70_elo2_b1097_10_cplx <-> tl_term_b1097_10_rib_cplx2. tl_term_b1097_10_rib_RF2_1, no gene assigned.
- 10 GTP C10H12N5O14P3 + 20 H2O + tl_term_b1097_10_rib_cplx2 -> 10 EF-G.GDP + 10 EF-Tu.GDP + 10 RF2_mono_inact + 10 RF3_mono.GDP_inact + 10 Rrf_mono_inact + 10 b1097 [aa] + b1097_mRNA_2 + 10 GDP C10H12N5O11P2 + 10 gln1_tRNA + 30 H+ + 30 Phosphate + 10 rib_70. tl_term_b1097_10_rib_RF2_2, no gene assigned.
- RF1_mono + RF3_mono.GDP + Rrf_mono + rib_70_elo2_b1097_1_cplx <-> tl_term_b1097_1_rib_cplx. tl_term_b1097_1_rib1, no gene assigned.
- GTP C10H12N5O14P3 + 2 H2O + tl_term_b1097_1_rib_cplx -> EF-G.GDP + EF-Tu.GDP + RF1_mono_inact + RF3_mono.GDP_inact + Rrf_mono_inact + b1097 [aa] + b1097_mRNA_2 + GDP C10H12N5O11P2 + gln1_tRNA + 3 H+ + 3 Phosphate + rib_70. tl_term_b1097_1_rib2, no gene assigned.
- RF2_mono + RF3_mono.GDP + Rrf_mono + rib_70_elo2_b1097_1_cplx <-> tl_term_b1097_1_rib_cplx2. tl_term_b1097_1_rib_RF2_1, no gene assigned.
- GTP C10H12N5O14P3 + 2 H2O + tl_term_b1097_1_rib_cplx2 -> EF-G.GDP + EF-Tu.GDP + RF2_mono_inact + RF3_mono.GDP_inact + Rrf_mono_inact + b1097 [aa] + b1097_mRNA_2 + GDP C10H12N5O11P2 + gln1_tRNA + 3 H+ + 3 Phosphate + rib_70. tl_term_b1097_1_rib_RF2_2, no gene assigned.
- 20 RF1_mono + 20 RF3_mono.GDP + 20 Rrf_mono + rib_70_elo2_b1097_20_cplx <-> tl_term_b1097_20_rib_cplx. tl_term_b1097_20_rib1, no gene assigned.
- 20 GTP C10H12N5O14P3 + 40 H2O + tl_term_b1097_20_rib_cplx -> 20 EF-G.GDP + 20 EF-Tu.GDP + 20 RF1_mono_inact + 20 RF3_mono.GDP_inact + 20 Rrf_mono_inact + 20 b1097 [aa] + b1097_mRNA_2 + 20 GDP C10H12N5O11P2 + 20 gln1_tRNA + 60 H+ + 60 Phosphate + 20 rib_70. tl_term_b1097_20_rib2, no gene assigned.
- 20 RF2_mono + 20 RF3_mono.GDP + 20 Rrf_mono + rib_70_elo2_b1097_20_cplx <-> tl_term_b1097_20_rib_cplx2. tl_term_b1097_20_rib_RF2_1, no gene assigned.
- 20 GTP C10H12N5O14P3 + 40 H2O + tl_term_b1097_20_rib_cplx2 -> 20 EF-G.GDP + 20 EF-Tu.GDP + 20 RF2_mono_inact + 20 RF3_mono.GDP_inact + 20 Rrf_mono_inact + 20 b1097 [aa] + b1097_mRNA_2 + 20 GDP C10H12N5O11P2 + 20 gln1_tRNA + 60 H+ + 60 Phosphate + 20 rib_70. tl_term_b1097_20_rib_RF2_2, no gene assigned.
- 12 RF1_mono + 12 RF3_mono.GDP + 12 Rrf_mono + rib_70_elo2_b1098_12_cplx <-> tl_term_b1098_12_rib_cplx. tl_term_b1098_12_rib1, no gene assigned.
- 12 GTP C10H12N5O14P3 + 24 H2O + tl_term_b1098_12_rib_cplx -> 12 EF-G.GDP + 12 EF-Tu.GDP + 12 RF1_mono_inact + 12 RF3_mono.GDP_inact + 12 Rrf_mono_inact + 12 ala1_tRNA + 12 b1098 [aa] + b1098_mRNA_2 + 12 GDP C10H12N5O11P2 + 36 H+ + 36 Phosphate + 12 rib_70. tl_term_b1098_12_rib2, no gene assigned.
- b1098_mRNA_2 -> b1098_mRNA_1 + b1098_min_slack + b1098_max_slack. b1098_CONV2, no gene assigned.
- RF1_mono + RF3_mono.GDP + Rrf_mono + rib_70_elo2_b1098_1_cplx <-> tl_term_b1098_1_rib_cplx. tl_term_b1098_1_rib1, no gene assigned.
- GTP C10H12N5O14P3 + 2 H2O + tl_term_b1098_1_rib_cplx -> EF-G.GDP + EF-Tu.GDP + RF1_mono_inact + RF3_mono.GDP_inact + Rrf_mono_inact + ala1_tRNA + b1098 [aa] + b1098_mRNA_2 + GDP C10H12N5O11P2 + 3 H+ + 3 Phosphate + rib_70. tl_term_b1098_1_rib2, no gene assigned.
- 6 RF1_mono + 6 RF3_mono.GDP + 6 Rrf_mono + rib_70_elo2_b1098_6_cplx <-> tl_term_b1098_6_rib_cplx. tl_term_b1098_6_rib1, no gene assigned.
- 6 GTP C10H12N5O14P3 + 12 H2O + tl_term_b1098_6_rib_cplx -> 6 EF-G.GDP + 6 EF-Tu.GDP + 6 RF1_mono_inact + 6 RF3_mono.GDP_inact + 6 Rrf_mono_inact + 6 ala1_tRNA + 6 b1098 [aa] + b1098_mRNA_2 + 6 GDP C10H12N5O11P2 + 18 H+ + 18 Phosphate + 6 rib_70. tl_term_b1098_6_rib2, no gene assigned.
- 19 RF1_mono + 19 RF3_mono.GDP + 19 Rrf_mono + rib_70_elo2_b1099_19_cplx <-> tl_term_b1099_19_rib_cplx. tl_term_b1099_19_rib1, no gene assigned.
- 19 GTP C10H12N5O14P3 + 38 H2O + tl_term_b1099_19_rib_cplx -> 19 EF-G.GDP + 19 EF-Tu.GDP + 19 RF1_mono_inact + 19 RF3_mono.GDP_inact + 19 Rrf_mono_inact + 19 b1099 [aa] + b1099_mRNA_2 + 19 GDP C10H12N5O11P2 + 57 H+ + 19 leuU_tRNA + 57 Phosphate + 19 rib_70. tl_term_b1099_19_rib2, no gene assigned.
- b1099_mRNA_2 -> b1099_mRNA_1 + b1099_min_slack + b1099_max_slack. b1099_CONV2, no gene assigned.
- 19 RF2_mono + 19 RF3_mono.GDP + 19 Rrf_mono + rib_70_elo2_b1099_19_cplx <-> tl_term_b1099_19_rib_cplx2. tl_term_b1099_19_rib_RF2_1, no gene assigned.
- 19 GTP C10H12N5O14P3 + 38 H2O + tl_term_b1099_19_rib_cplx2 -> 19 EF-G.GDP + 19 EF-Tu.GDP + 19 RF2_mono_inact + 19 RF3_mono.GDP_inact + 19 Rrf_mono_inact + 19 b1099 [aa] + b1099_mRNA_2 + 19 GDP C10H12N5O11P2 + 57 H+ + 19 leuU_tRNA + 57 Phosphate + 19 rib_70. tl_term_b1099_19_rib_RF2_2, no gene assigned.
- RF1_mono + RF3_mono.GDP + Rrf_mono + rib_70_elo2_b1099_1_cplx <-> tl_term_b1099_1_rib_cplx. tl_term_b1099_1_rib1, no gene assigned.
- GTP C10H12N5O14P3 + 2 H2O + tl_term_b1099_1_rib_cplx -> EF-G.GDP + EF-Tu.GDP + RF1_mono_inact + RF3_mono.GDP_inact + Rrf_mono_inact + b1099 [aa] + b1099_mRNA_2 + GDP C10H12N5O11P2 + 3 H+ + leuU_tRNA + 3 Phosphate + rib_70. tl_term_b1099_1_rib2, no gene assigned.
- RF2_mono + RF3_mono.GDP + Rrf_mono + rib_70_elo2_b1099_1_cplx <-> tl_term_b1099_1_rib_cplx2. tl_term_b1099_1_rib_RF2_1, no gene assigned.
- GTP C10H12N5O14P3 + 2 H2O + tl_term_b1099_1_rib_cplx2 -> EF-G.GDP + EF-Tu.GDP + RF2_mono_inact + RF3_mono.GDP_inact + Rrf_mono_inact + b1099 [aa] + b1099_mRNA_2 + GDP C10H12N5O11P2 + 3 H+ + leuU_tRNA + 3 Phosphate + rib_70. tl_term_b1099_1_rib_RF2_2, no gene assigned.
- 9 RF1_mono + 9 RF3_mono.GDP + 9 Rrf_mono + rib_70_elo2_b1099_9_cplx <-> tl_term_b1099_9_rib_cplx. tl_term_b1099_9_rib1, no gene assigned.
- 9 GTP C10H12N5O14P3 + 18 H2O + tl_term_b1099_9_rib_cplx -> 9 EF-G.GDP + 9 EF-Tu.GDP + 9 RF1_mono_inact + 9 RF3_mono.GDP_inact + 9 Rrf_mono_inact + 9 b1099 [aa] + b1099_mRNA_2 + 9 GDP C10H12N5O11P2 + 27 H+ + 9 leuU_tRNA + 27 Phosphate + 9 rib_70. tl_term_b1099_9_rib2, no gene assigned.
- 9 RF2_mono + 9 RF3_mono.GDP + 9 Rrf_mono + rib_70_elo2_b1099_9_cplx <-> tl_term_b1099_9_rib_cplx2. tl_term_b1099_9_rib_RF2_1, no gene assigned.
- 9 GTP C10H12N5O14P3 + 18 H2O + tl_term_b1099_9_rib_cplx2 -> 9 EF-G.GDP + 9 EF-Tu.GDP + 9 RF2_mono_inact + 9 RF3_mono.GDP_inact + 9 Rrf_mono_inact + 9 b1099 [aa] + b1099_mRNA_2 + 9 GDP C10H12N5O11P2 + 27 H+ + 9 leuU_tRNA + 27 Phosphate + 9 rib_70. tl_term_b1099_9_rib_RF2_2, no gene assigned.
- 15 RF1_mono + 15 RF3_mono.GDP + 15 Rrf_mono + rib_70_elo2_b1100_15_cplx <-> tl_term_b1100_15_rib_cplx. tl_term_b1100_15_rib1, no gene assigned.
- 15 GTP C10H12N5O14P3 + 30 H2O + tl_term_b1100_15_rib_cplx -> 15 EF-G.GDP + 15 EF-Tu.GDP + 15 RF1_mono_inact + 15 RF3_mono.GDP_inact + 15 Rrf_mono_inact + 15 arg1_tRNA + 15 b1100 [aa] + b1100_mRNA_2 + 15 GDP C10H12N5O11P2 + 45 H+ + 45 Phosphate + 15 rib_70. tl_term_b1100_15_rib2, no gene assigned.
- b1100_mRNA_2 -> b1100_mRNA_1 + b1100_min_slack + b1100_max_slack. b1100_CONV2, no gene assigned.
- RF1_mono + RF3_mono.GDP + Rrf_mono + rib_70_elo2_b1100_1_cplx <-> tl_term_b1100_1_rib_cplx. tl_term_b1100_1_rib1, no gene assigned.
- GTP C10H12N5O14P3 + 2 H2O + tl_term_b1100_1_rib_cplx -> EF-G.GDP + EF-Tu.GDP + RF1_mono_inact + RF3_mono.GDP_inact + Rrf_mono_inact + arg1_tRNA + b1100 [aa] + b1100_mRNA_2 + GDP C10H12N5O11P2 + 3 H+ + 3 Phosphate + rib_70. tl_term_b1100_1_rib2, no gene assigned.
- 7 RF1_mono + 7 RF3_mono.GDP + 7 Rrf_mono + rib_70_elo2_b1100_7_cplx <-> tl_term_b1100_7_rib_cplx. tl_term_b1100_7_rib1, no gene assigned.
- 7 GTP C10H12N5O14P3 + 14 H2O + tl_term_b1100_7_rib_cplx -> 7 EF-G.GDP + 7 EF-Tu.GDP + 7 RF1_mono_inact + 7 RF3_mono.GDP_inact + 7 Rrf_mono_inact + 7 arg1_tRNA + 7 b1100 [aa] + b1100_mRNA_2 + 7 GDP C10H12N5O11P2 + 21 H+ + 21 Phosphate + 7 rib_70. tl_term_b1100_7_rib2, no gene assigned.
- 14 RF1_mono + 14 RF3_mono.GDP + 14 Rrf_mono + rib_70_elo2_b1101_14_cplx <-> tl_term_b1101_14_rib_cplx. tl_term_b1101_14_rib1, no gene assigned.
- 14 GTP C10H12N5O14P3 + 28 H2O + tl_term_b1101_14_rib_cplx -> 14 EF-G.GDP + 14 EF-Tu.GDP + 14 RF1_mono_inact + 14 RF3_mono.GDP_inact + 14 Rrf_mono_inact + 14 b1101 [aa] + b1101_mRNA_2 + 14 GDP C10H12N5O11P2 + 42 H+ + 14 hisR_tRNA + 42 Phosphate + 14 rib_70. tl_term_b1101_14_rib2, no gene assigned.
- b1101_mRNA_2 -> b1101_mRNA_1 + b1101_min_slack + b1101_max_slack. b1101_CONV2, no gene assigned.
- 14 RF2_mono + 14 RF3_mono.GDP + 14 Rrf_mono + rib_70_elo2_b1101_14_cplx <-> tl_term_b1101_14_rib_cplx2. tl_term_b1101_14_rib_RF2_1, no gene assigned.
- 14 GTP C10H12N5O14P3 + 28 H2O + tl_term_b1101_14_rib_cplx2 -> 14 EF-G.GDP + 14 EF-Tu.GDP + 14 RF2_mono_inact + 14 RF3_mono.GDP_inact + 14 Rrf_mono_inact + 14 b1101 [aa] + b1101_mRNA_2 + 14 GDP C10H12N5O11P2 + 42 H+ + 14 hisR_tRNA + 42 Phosphate + 14 rib_70. tl_term_b1101_14_rib_RF2_2, no gene assigned.
- RF1_mono + RF3_mono.GDP + Rrf_mono + rib_70_elo2_b1101_1_cplx <-> tl_term_b1101_1_rib_cplx. tl_term_b1101_1_rib1, no gene assigned.
- GTP C10H12N5O14P3 + 2 H2O + tl_term_b1101_1_rib_cplx -> EF-G.GDP + EF-Tu.GDP + RF1_mono_inact + RF3_mono.GDP_inact + Rrf_mono_inact + b1101 [aa] + b1101_mRNA_2 + GDP C10H12N5O11P2 + 3 H+ + hisR_tRNA + 3 Phosphate + rib_70. tl_term_b1101_1_rib2, no gene assigned.
- RF2_mono + RF3_mono.GDP + Rrf_mono + rib_70_elo2_b1101_1_cplx <-> tl_term_b1101_1_rib_cplx2. tl_term_b1101_1_rib_RF2_1, no gene assigned.
- GTP C10H12N5O14P3 + 2 H2O + tl_term_b1101_1_rib_cplx2 -> EF-G.GDP + EF-Tu.GDP + RF2_mono_inact + RF3_mono.GDP_inact + Rrf_mono_inact + b1101 [aa] + b1101_mRNA_2 + GDP C10H12N5O11P2 + 3 H+ + hisR_tRNA + 3 Phosphate + rib_70. tl_term_b1101_1_rib_RF2_2, no gene assigned.
- 28 RF1_mono + 28 RF3_mono.GDP + 28 Rrf_mono + rib_70_elo2_b1101_28_cplx <-> tl_term_b1101_28_rib_cplx. tl_term_b1101_28_rib1, no gene assigned.
- 28 GTP C10H12N5O14P3 + 56 H2O + tl_term_b1101_28_rib_cplx -> 28 EF-G.GDP + 28 EF-Tu.GDP + 28 RF1_mono_inact + 28 RF3_mono.GDP_inact + 28 Rrf_mono_inact + 28 b1101 [aa] + b1101_mRNA_2 + 28 GDP C10H12N5O11P2 + 84 H+ + 28 hisR_tRNA + 84 Phosphate + 28 rib_70. tl_term_b1101_28_rib2, no gene assigned.
- 28 RF2_mono + 28 RF3_mono.GDP + 28 Rrf_mono + rib_70_elo2_b1101_28_cplx <-> tl_term_b1101_28_rib_cplx2. tl_term_b1101_28_rib_RF2_1, no gene assigned.
- 28 GTP C10H12N5O14P3 + 56 H2O + tl_term_b1101_28_rib_cplx2 -> 28 EF-G.GDP + 28 EF-Tu.GDP + 28 RF2_mono_inact + 28 RF3_mono.GDP_inact + 28 Rrf_mono_inact + 28 b1101 [aa] + b1101_mRNA_2 + 28 GDP C10H12N5O11P2 + 84 H+ + 28 hisR_tRNA + 84 Phosphate + 28 rib_70. tl_term_b1101_28_rib_RF2_2, no gene assigned.
- RF1_mono + RF3_mono.GDP + Rrf_mono + rib_70_elo2_b1102_1_cplx <-> tl_term_b1102_1_rib_cplx. tl_term_b1102_1_rib1, no gene assigned.
- GTP C10H12N5O14P3 + 2 H2O + tl_term_b1102_1_rib_cplx -> EF-G.GDP + EF-Tu.GDP + RF1_mono_inact + RF3_mono.GDP_inact + Rrf_mono_inact + b1102 [aa] + b1102_mRNA_2 + GDP C10H12N5O11P2 + 3 H+ + phe1_tRNA + 3 Phosphate + rib_70. tl_term_b1102_1_rib2, no gene assigned.
- b1102_mRNA_2 -> b1102_mRNA_1 + b1102_min_slack + b1102_max_slack. b1102_CONV2, no gene assigned.
- 21 RF1_mono + 21 RF3_mono.GDP + 21 Rrf_mono + rib_70_elo2_b1102_21_cplx <-> tl_term_b1102_21_rib_cplx. tl_term_b1102_21_rib1, no gene assigned.
- 21 GTP C10H12N5O14P3 + 42 H2O + tl_term_b1102_21_rib_cplx -> 21 EF-G.GDP + 21 EF-Tu.GDP + 21 RF1_mono_inact + 21 RF3_mono.GDP_inact + 21 Rrf_mono_inact + 21 b1102 [aa] + b1102_mRNA_2 + 21 GDP C10H12N5O11P2 + 63 H+ + 21 phe1_tRNA + 63 Phosphate + 21 rib_70. tl_term_b1102_21_rib2, no gene assigned.
- 42 RF1_mono + 42 RF3_mono.GDP + 42 Rrf_mono + rib_70_elo2_b1102_42_cplx <-> tl_term_b1102_42_rib_cplx. tl_term_b1102_42_rib1, no gene assigned.
- 42 GTP C10H12N5O14P3 + 84 H2O + tl_term_b1102_42_rib_cplx -> 42 EF-G.GDP + 42 EF-Tu.GDP + 42 RF1_mono_inact + 42 RF3_mono.GDP_inact + 42 Rrf_mono_inact + 42 b1102 [aa] + b1102_mRNA_2 + 42 GDP C10H12N5O11P2 + 126 H+ + 42 phe1_tRNA + 126 Phosphate + 42 rib_70. tl_term_b1102_42_rib2, no gene assigned.
- RF1_mono + RF3_mono.GDP + Rrf_mono + rib_70_elo2_b1103_1_cplx <-> tl_term_b1103_1_rib_cplx. tl_term_b1103_1_rib1, no gene assigned.
- GTP C10H12N5O14P3 + 2 H2O + tl_term_b1103_1_rib_cplx -> EF-G.GDP + EF-Tu.GDP + RF1_mono_inact + RF3_mono.GDP_inact + Rrf_mono_inact + b1103 [aa] + b1103_mRNA_2 + GDP C10H12N5O11P2 + 3 H+ + leu1_tRNA + 3 Phosphate + rib_70. tl_term_b1103_1_rib2, no gene assigned.
- b1103_mRNA_2 -> b1103_mRNA_1 + b1103_min_slack + b1103_max_slack. b1103_CONV2, no gene assigned.
- RF2_mono + RF3_mono.GDP + Rrf_mono + rib_70_elo2_b1103_1_cplx <-> tl_term_b1103_1_rib_cplx2. tl_term_b1103_1_rib_RF2_1, no gene assigned.
- GTP C10H12N5O14P3 + 2 H2O + tl_term_b1103_1_rib_cplx2 -> EF-G.GDP + EF-Tu.GDP + RF2_mono_inact + RF3_mono.GDP_inact + Rrf_mono_inact + b1103 [aa] + b1103_mRNA_2 + GDP C10H12N5O11P2 + 3 H+ + leu1_tRNA + 3 Phosphate + rib_70. tl_term_b1103_1_rib_RF2_2, no gene assigned.
- 3 RF1_mono + 3 RF3_mono.GDP + 3 Rrf_mono + rib_70_elo2_b1103_3_cplx <-> tl_term_b1103_3_rib_cplx. tl_term_b1103_3_rib1, no gene assigned.
- 3 GTP C10H12N5O14P3 + 6 H2O + tl_term_b1103_3_rib_cplx -> 3 EF-G.GDP + 3 EF-Tu.GDP + 3 RF1_mono_inact + 3 RF3_mono.GDP_inact + 3 Rrf_mono_inact + 3 b1103 [aa] + b1103_mRNA_2 + 3 GDP C10H12N5O11P2 + 9 H+ + 3 leu1_tRNA + 9 Phosphate + 3 rib_70. tl_term_b1103_3_rib2, no gene assigned.
- 3 RF2_mono + 3 RF3_mono.GDP + 3 Rrf_mono + rib_70_elo2_b1103_3_cplx <-> tl_term_b1103_3_rib_cplx2. tl_term_b1103_3_rib_RF2_1, no gene assigned.
- 3 GTP C10H12N5O14P3 + 6 H2O + tl_term_b1103_3_rib_cplx2 -> 3 EF-G.GDP + 3 EF-Tu.GDP + 3 RF2_mono_inact + 3 RF3_mono.GDP_inact + 3 Rrf_mono_inact + 3 b1103 [aa] + b1103_mRNA_2 + 3 GDP C10H12N5O11P2 + 9 H+ + 3 leu1_tRNA + 9 Phosphate + 3 rib_70. tl_term_b1103_3_rib_RF2_2, no gene assigned.
- 7 RF1_mono + 7 RF3_mono.GDP + 7 Rrf_mono + rib_70_elo2_b1103_7_cplx <-> tl_term_b1103_7_rib_cplx. tl_term_b1103_7_rib1, no gene assigned.
- 7 GTP C10H12N5O14P3 + 14 H2O + tl_term_b1103_7_rib_cplx -> 7 EF-G.GDP + 7 EF-Tu.GDP + 7 RF1_mono_inact + 7 RF3_mono.GDP_inact + 7 Rrf_mono_inact + 7 b1103 [aa] + b1103_mRNA_2 + 7 GDP C10H12N5O11P2 + 21 H+ + 7 leu1_tRNA + 21 Phosphate + 7 rib_70. tl_term_b1103_7_rib2, no gene assigned.
- 7 RF2_mono + 7 RF3_mono.GDP + 7 Rrf_mono + rib_70_elo2_b1103_7_cplx <-> tl_term_b1103_7_rib_cplx2. tl_term_b1103_7_rib_RF2_1, no gene assigned.
- 7 GTP C10H12N5O14P3 + 14 H2O + tl_term_b1103_7_rib_cplx2 -> 7 EF-G.GDP + 7 EF-Tu.GDP + 7 RF2_mono_inact + 7 RF3_mono.GDP_inact + 7 Rrf_mono_inact + 7 b1103 [aa] + b1103_mRNA_2 + 7 GDP C10H12N5O11P2 + 21 H+ + 7 leu1_tRNA + 21 Phosphate + 7 rib_70. tl_term_b1103_7_rib_RF2_2, no gene assigned.
- RF1_mono + RF3_mono.GDP + Rrf_mono + rib_70_elo2_b1104_1_cplx <-> tl_term_b1104_1_rib_cplx. tl_term_b1104_1_rib1, no gene assigned.
- GTP C10H12N5O14P3 + 2 H2O + tl_term_b1104_1_rib_cplx -> EF-G.GDP + EF-Tu.GDP + RF1_mono_inact + RF3_mono.GDP_inact + Rrf_mono_inact + b1104 [aa] + b1104_mRNA_2 + GDP C10H12N5O11P2 + 3 H+ + leu2_tRNA + 3 Phosphate + rib_70. tl_term_b1104_1_rib2, no gene assigned.
- b1104_mRNA_2 -> b1104_mRNA_1 + b1104_min_slack + b1104_max_slack. b1104_CONV2, no gene assigned.
- RF2_mono + RF3_mono.GDP + Rrf_mono + rib_70_elo2_b1104_1_cplx <-> tl_term_b1104_1_rib_cplx2. tl_term_b1104_1_rib_RF2_1, no gene assigned.
- GTP C10H12N5O14P3 + 2 H2O + tl_term_b1104_1_rib_cplx2 -> EF-G.GDP + EF-Tu.GDP + RF2_mono_inact + RF3_mono.GDP_inact + Rrf_mono_inact + b1104 [aa] + b1104_mRNA_2 + GDP C10H12N5O11P2 + 3 H+ + leu2_tRNA + 3 Phosphate + rib_70. tl_term_b1104_1_rib_RF2_2, no gene assigned.
- 3 RF1_mono + 3 RF3_mono.GDP + 3 Rrf_mono + rib_70_elo2_b1104_3_cplx <-> tl_term_b1104_3_rib_cplx. tl_term_b1104_3_rib1, no gene assigned.
- 3 GTP C10H12N5O14P3 + 6 H2O + tl_term_b1104_3_rib_cplx -> 3 EF-G.GDP + 3 EF-Tu.GDP + 3 RF1_mono_inact + 3 RF3_mono.GDP_inact + 3 Rrf_mono_inact + 3 b1104 [aa] + b1104_mRNA_2 + 3 GDP C10H12N5O11P2 + 9 H+ + 3 leu2_tRNA + 9 Phosphate + 3 rib_70. tl_term_b1104_3_rib2, no gene assigned.
- 3 RF2_mono + 3 RF3_mono.GDP + 3 Rrf_mono + rib_70_elo2_b1104_3_cplx <-> tl_term_b1104_3_rib_cplx2. tl_term_b1104_3_rib_RF2_1, no gene assigned.
- 3 GTP C10H12N5O14P3 + 6 H2O + tl_term_b1104_3_rib_cplx2 -> 3 EF-G.GDP + 3 EF-Tu.GDP + 3 RF2_mono_inact + 3 RF3_mono.GDP_inact + 3 Rrf_mono_inact + 3 b1104 [aa] + b1104_mRNA_2 + 3 GDP C10H12N5O11P2 + 9 H+ + 3 leu2_tRNA + 9 Phosphate + 3 rib_70. tl_term_b1104_3_rib_RF2_2, no gene assigned.
- 7 RF1_mono + 7 RF3_mono.GDP + 7 Rrf_mono + rib_70_elo2_b1104_7_cplx <-> tl_term_b1104_7_rib_cplx. tl_term_b1104_7_rib1, no gene assigned.
- 7 GTP C10H12N5O14P3 + 14 H2O + tl_term_b1104_7_rib_cplx -> 7 EF-G.GDP + 7 EF-Tu.GDP + 7 RF1_mono_inact + 7 RF3_mono.GDP_inact + 7 Rrf_mono_inact + 7 b1104 [aa] + b1104_mRNA_2 + 7 GDP C10H12N5O11P2 + 21 H+ + 7 leu2_tRNA + 21 Phosphate + 7 rib_70. tl_term_b1104_7_rib2, no gene assigned.
- 7 RF2_mono + 7 RF3_mono.GDP + 7 Rrf_mono + rib_70_elo2_b1104_7_cplx <-> tl_term_b1104_7_rib_cplx2. tl_term_b1104_7_rib_RF2_1, no gene assigned.
- 7 GTP C10H12N5O14P3 + 14 H2O + tl_term_b1104_7_rib_cplx2 -> 7 EF-G.GDP + 7 EF-Tu.GDP + 7 RF2_mono_inact + 7 RF3_mono.GDP_inact + 7 Rrf_mono_inact + 7 b1104 [aa] + b1104_mRNA_2 + 7 GDP C10H12N5O11P2 + 21 H+ + 7 leu2_tRNA + 21 Phosphate + 7 rib_70. tl_term_b1104_7_rib_RF2_2, no gene assigned.
- 12 RF1_mono + 12 RF3_mono.GDP + 12 Rrf_mono + rib_70_elo2_b1105_12_cplx <-> tl_term_b1105_12_rib_cplx. tl_term_b1105_12_rib1, no gene assigned.
- 12 GTP C10H12N5O14P3 + 24 H2O + tl_term_b1105_12_rib_cplx -> 12 EF-G.GDP + 12 EF-Tu.GDP + 12 RF1_mono_inact + 12 RF3_mono.GDP_inact + 12 Rrf_mono_inact + 12 b1105 [aa] + b1105_mRNA_2 + 12 GDP C10H12N5O11P2 + 12 gln2_tRNA + 36 H+ + 36 Phosphate + 12 rib_70. tl_term_b1105_12_rib2, no gene assigned.
- b1105_mRNA_2 -> b1105_mRNA_1 + b1105_min_slack + b1105_max_slack. b1105_CONV2, no gene assigned.
- 12 RF2_mono + 12 RF3_mono.GDP + 12 Rrf_mono + rib_70_elo2_b1105_12_cplx <-> tl_term_b1105_12_rib_cplx2. tl_term_b1105_12_rib_RF2_1, no gene assigned.
- 12 GTP C10H12N5O14P3 + 24 H2O + tl_term_b1105_12_rib_cplx2 -> 12 EF-G.GDP + 12 EF-Tu.GDP + 12 RF2_mono_inact + 12 RF3_mono.GDP_inact + 12 Rrf_mono_inact + 12 b1105 [aa] + b1105_mRNA_2 + 12 GDP C10H12N5O11P2 + 12 gln2_tRNA + 36 H+ + 36 Phosphate + 12 rib_70. tl_term_b1105_12_rib_RF2_2, no gene assigned.
- RF1_mono + RF3_mono.GDP + Rrf_mono + rib_70_elo2_b1105_1_cplx <-> tl_term_b1105_1_rib_cplx. tl_term_b1105_1_rib1, no gene assigned.
- GTP C10H12N5O14P3 + 2 H2O + tl_term_b1105_1_rib_cplx -> EF-G.GDP + EF-Tu.GDP + RF1_mono_inact + RF3_mono.GDP_inact + Rrf_mono_inact + b1105 [aa] + b1105_mRNA_2 + GDP C10H12N5O11P2 + gln2_tRNA + 3 H+ + 3 Phosphate + rib_70. tl_term_b1105_1_rib2, no gene assigned.
- RF2_mono + RF3_mono.GDP + Rrf_mono + rib_70_elo2_b1105_1_cplx <-> tl_term_b1105_1_rib_cplx2. tl_term_b1105_1_rib_RF2_1, no gene assigned.
- GTP C10H12N5O14P3 + 2 H2O + tl_term_b1105_1_rib_cplx2 -> EF-G.GDP + EF-Tu.GDP + RF2_mono_inact + RF3_mono.GDP_inact + Rrf_mono_inact + b1105 [aa] + b1105_mRNA_2 + GDP C10H12N5O11P2 + gln2_tRNA + 3 H+ + 3 Phosphate + rib_70. tl_term_b1105_1_rib_RF2_2, no gene assigned.
- 6 RF1_mono + 6 RF3_mono.GDP + 6 Rrf_mono + rib_70_elo2_b1105_6_cplx <-> tl_term_b1105_6_rib_cplx. tl_term_b1105_6_rib1, no gene assigned.
- 6 GTP C10H12N5O14P3 + 12 H2O + tl_term_b1105_6_rib_cplx -> 6 EF-G.GDP + 6 EF-Tu.GDP + 6 RF1_mono_inact + 6 RF3_mono.GDP_inact + 6 Rrf_mono_inact + 6 b1105 [aa] + b1105_mRNA_2 + 6 GDP C10H12N5O11P2 + 6 gln2_tRNA + 18 H+ + 18 Phosphate + 6 rib_70. tl_term_b1105_6_rib2, no gene assigned.
- 6 RF2_mono + 6 RF3_mono.GDP + 6 Rrf_mono + rib_70_elo2_b1105_6_cplx <-> tl_term_b1105_6_rib_cplx2. tl_term_b1105_6_rib_RF2_1, no gene assigned.
- 6 GTP C10H12N5O14P3 + 12 H2O + tl_term_b1105_6_rib_cplx2 -> 6 EF-G.GDP + 6 EF-Tu.GDP + 6 RF2_mono_inact + 6 RF3_mono.GDP_inact + 6 Rrf_mono_inact + 6 b1105 [aa] + b1105_mRNA_2 + 6 GDP C10H12N5O11P2 + 6 gln2_tRNA + 18 H+ + 18 Phosphate + 6 rib_70. tl_term_b1105_6_rib_RF2_2, no gene assigned.
- 16 RF1_mono + 16 RF3_mono.GDP + 16 Rrf_mono + rib_70_elo2_b1106_16_cplx <-> tl_term_b1106_16_rib_cplx. tl_term_b1106_16_rib1, no gene assigned.
- 16 GTP C10H12N5O14P3 + 32 H2O + tl_term_b1106_16_rib_cplx -> 16 EF-G.GDP + 16 EF-Tu.GDP + 16 RF1_mono_inact + 16 RF3_mono.GDP_inact + 16 Rrf_mono_inact + 16 b1106 [aa] + b1106_mRNA_2 + 16 GDP C10H12N5O11P2 + 16 gln2_tRNA + 48 H+ + 48 Phosphate + 16 rib_70. tl_term_b1106_16_rib2, no gene assigned.
- b1106_mRNA_2 -> b1106_mRNA_1 + b1106_min_slack + b1106_max_slack. b1106_CONV2, no gene assigned.
- 16 RF2_mono + 16 RF3_mono.GDP + 16 Rrf_mono + rib_70_elo2_b1106_16_cplx <-> tl_term_b1106_16_rib_cplx2. tl_term_b1106_16_rib_RF2_1, no gene assigned.
- 16 GTP C10H12N5O14P3 + 32 H2O + tl_term_b1106_16_rib_cplx2 -> 16 EF-G.GDP + 16 EF-Tu.GDP + 16 RF2_mono_inact + 16 RF3_mono.GDP_inact + 16 Rrf_mono_inact + 16 b1106 [aa] + b1106_mRNA_2 + 16 GDP C10H12N5O11P2 + 16 gln2_tRNA + 48 H+ + 48 Phosphate + 16 rib_70. tl_term_b1106_16_rib_RF2_2, no gene assigned.
- RF1_mono + RF3_mono.GDP + Rrf_mono + rib_70_elo2_b1106_1_cplx <-> tl_term_b1106_1_rib_cplx. tl_term_b1106_1_rib1, no gene assigned.
- GTP C10H12N5O14P3 + 2 H2O + tl_term_b1106_1_rib_cplx -> EF-G.GDP + EF-Tu.GDP + RF1_mono_inact + RF3_mono.GDP_inact + Rrf_mono_inact + b1106 [aa] + b1106_mRNA_2 + GDP C10H12N5O11P2 + gln2_tRNA + 3 H+ + 3 Phosphate + rib_70. tl_term_b1106_1_rib2, no gene assigned.
- RF2_mono + RF3_mono.GDP + Rrf_mono + rib_70_elo2_b1106_1_cplx <-> tl_term_b1106_1_rib_cplx2. tl_term_b1106_1_rib_RF2_1, no gene assigned.
- GTP C10H12N5O14P3 + 2 H2O + tl_term_b1106_1_rib_cplx2 -> EF-G.GDP + EF-Tu.GDP + RF2_mono_inact + RF3_mono.GDP_inact + Rrf_mono_inact + b1106 [aa] + b1106_mRNA_2 + GDP C10H12N5O11P2 + gln2_tRNA + 3 H+ + 3 Phosphate + rib_70. tl_term_b1106_1_rib_RF2_2, no gene assigned.
- 8 RF1_mono + 8 RF3_mono.GDP + 8 Rrf_mono + rib_70_elo2_b1106_8_cplx <-> tl_term_b1106_8_rib_cplx. tl_term_b1106_8_rib1, no gene assigned.
- 8 GTP C10H12N5O14P3 + 16 H2O + tl_term_b1106_8_rib_cplx -> 8 EF-G.GDP + 8 EF-Tu.GDP + 8 RF1_mono_inact + 8 RF3_mono.GDP_inact + 8 Rrf_mono_inact + 8 b1106 [aa] + b1106_mRNA_2 + 8 GDP C10H12N5O11P2 + 8 gln2_tRNA + 24 H+ + 24 Phosphate + 8 rib_70. tl_term_b1106_8_rib2, no gene assigned.
- 8 RF2_mono + 8 RF3_mono.GDP + 8 Rrf_mono + rib_70_elo2_b1106_8_cplx <-> tl_term_b1106_8_rib_cplx2. tl_term_b1106_8_rib_RF2_1, no gene assigned.
- 8 GTP C10H12N5O14P3 + 16 H2O + tl_term_b1106_8_rib_cplx2 -> 8 EF-G.GDP + 8 EF-Tu.GDP + 8 RF2_mono_inact + 8 RF3_mono.GDP_inact + 8 Rrf_mono_inact + 8 b1106 [aa] + b1106_mRNA_2 + 8 GDP C10H12N5O11P2 + 8 gln2_tRNA + 24 H+ + 24 Phosphate + 8 rib_70. tl_term_b1106_8_rib_RF2_2, no gene assigned.
- 10 RF1_mono + 10 RF3_mono.GDP + 10 Rrf_mono + rib_70_elo2_b1107_10_cplx <-> tl_term_b1107_10_rib_cplx. tl_term_b1107_10_rib1, no gene assigned.
- 10 GTP C10H12N5O14P3 + 20 H2O + tl_term_b1107_10_rib_cplx -> 10 EF-G.GDP + 10 EF-Tu.GDP + 10 RF1_mono_inact + 10 RF3_mono.GDP_inact + 10 Rrf_mono_inact + 10 b1107 [aa] + b1107_mRNA_2 + 10 GDP C10H12N5O11P2 + 30 H+ + 10 hisR_tRNA + 30 Phosphate + 10 rib_70. tl_term_b1107_10_rib2, no gene assigned.
- b1107_mRNA_2 -> b1107_mRNA_1 + b1107_min_slack + b1107_max_slack. b1107_CONV2, no gene assigned.
- 10 RF2_mono + 10 RF3_mono.GDP + 10 Rrf_mono + rib_70_elo2_b1107_10_cplx <-> tl_term_b1107_10_rib_cplx2. tl_term_b1107_10_rib_RF2_1, no gene assigned.
- 10 GTP C10H12N5O14P3 + 20 H2O + tl_term_b1107_10_rib_cplx2 -> 10 EF-G.GDP + 10 EF-Tu.GDP + 10 RF2_mono_inact + 10 RF3_mono.GDP_inact + 10 Rrf_mono_inact + 10 b1107 [aa] + b1107_mRNA_2 + 10 GDP C10H12N5O11P2 + 30 H+ + 10 hisR_tRNA + 30 Phosphate + 10 rib_70. tl_term_b1107_10_rib_RF2_2, no gene assigned.
- RF1_mono + RF3_mono.GDP + Rrf_mono + rib_70_elo2_b1107_1_cplx <-> tl_term_b1107_1_rib_cplx. tl_term_b1107_1_rib1, no gene assigned.
- GTP C10H12N5O14P3 + 2 H2O + tl_term_b1107_1_rib_cplx -> EF-G.GDP + EF-Tu.GDP + RF1_mono_inact + RF3_mono.GDP_inact + Rrf_mono_inact + b1107 [aa] + b1107_mRNA_2 + GDP C10H12N5O11P2 + 3 H+ + hisR_tRNA + 3 Phosphate + rib_70. tl_term_b1107_1_rib2, no gene assigned.
- RF2_mono + RF3_mono.GDP + Rrf_mono + rib_70_elo2_b1107_1_cplx <-> tl_term_b1107_1_rib_cplx2. tl_term_b1107_1_rib_RF2_1, no gene assigned.
- GTP C10H12N5O14P3 + 2 H2O + tl_term_b1107_1_rib_cplx2 -> EF-G.GDP + EF-Tu.GDP + RF2_mono_inact + RF3_mono.GDP_inact + Rrf_mono_inact + b1107 [aa] + b1107_mRNA_2 + GDP C10H12N5O11P2 + 3 H+ + hisR_tRNA + 3 Phosphate + rib_70. tl_term_b1107_1_rib_RF2_2, no gene assigned.
- 20 RF1_mono + 20 RF3_mono.GDP + 20 Rrf_mono + rib_70_elo2_b1107_20_cplx <-> tl_term_b1107_20_rib_cplx. tl_term_b1107_20_rib1, no gene assigned.
- 20 GTP C10H12N5O14P3 + 40 H2O + tl_term_b1107_20_rib_cplx -> 20 EF-G.GDP + 20 EF-Tu.GDP + 20 RF1_mono_inact + 20 RF3_mono.GDP_inact + 20 Rrf_mono_inact + 20 b1107 [aa] + b1107_mRNA_2 + 20 GDP C10H12N5O11P2 + 60 H+ + 20 hisR_tRNA + 60 Phosphate + 20 rib_70. tl_term_b1107_20_rib2, no gene assigned.
- 20 RF2_mono + 20 RF3_mono.GDP + 20 Rrf_mono + rib_70_elo2_b1107_20_cplx <-> tl_term_b1107_20_rib_cplx2. tl_term_b1107_20_rib_RF2_1, no gene assigned.
- 20 GTP C10H12N5O14P3 + 40 H2O + tl_term_b1107_20_rib_cplx2 -> 20 EF-G.GDP + 20 EF-Tu.GDP + 20 RF2_mono_inact + 20 RF3_mono.GDP_inact + 20 Rrf_mono_inact + 20 b1107 [aa] + b1107_mRNA_2 + 20 GDP C10H12N5O11P2 + 60 H+ + 20 hisR_tRNA + 60 Phosphate + 20 rib_70. tl_term_b1107_20_rib_RF2_2, no gene assigned.
- 10 RF1_mono + 10 RF3_mono.GDP + 10 Rrf_mono + rib_70_elo2_b1108_10_cplx <-> tl_term_b1108_10_rib_cplx. tl_term_b1108_10_rib1, no gene assigned.
- 10 GTP C10H12N5O14P3 + 20 H2O + tl_term_b1108_10_rib_cplx -> 10 EF-G.GDP + 10 EF-Tu.GDP + 10 RF1_mono_inact + 10 RF3_mono.GDP_inact + 10 Rrf_mono_inact + 10 b1108 [aa] + b1108_mRNA_2 + 10 GDP C10H12N5O11P2 + 10 glyU_tRNA + 30 H+ + 30 Phosphate + 10 rib_70. tl_term_b1108_10_rib2, no gene assigned.
- b1108_mRNA_2 -> b1108_mRNA_1 + b1108_min_slack + b1108_max_slack. b1108_CONV2, no gene assigned.
- 10 RF2_mono + 10 RF3_mono.GDP + 10 Rrf_mono + rib_70_elo2_b1108_10_cplx <-> tl_term_b1108_10_rib_cplx2. tl_term_b1108_10_rib_RF2_1, no gene assigned.
- 10 GTP C10H12N5O14P3 + 20 H2O + tl_term_b1108_10_rib_cplx2 -> 10 EF-G.GDP + 10 EF-Tu.GDP + 10 RF2_mono_inact + 10 RF3_mono.GDP_inact + 10 Rrf_mono_inact + 10 b1108 [aa] + b1108_mRNA_2 + 10 GDP C10H12N5O11P2 + 10 glyU_tRNA + 30 H+ + 30 Phosphate + 10 rib_70. tl_term_b1108_10_rib_RF2_2, no gene assigned.
- RF1_mono + RF3_mono.GDP + Rrf_mono + rib_70_elo2_b1108_1_cplx <-> tl_term_b1108_1_rib_cplx. tl_term_b1108_1_rib1, no gene assigned.
- GTP C10H12N5O14P3 + 2 H2O + tl_term_b1108_1_rib_cplx -> EF-G.GDP + EF-Tu.GDP + RF1_mono_inact + RF3_mono.GDP_inact + Rrf_mono_inact + b1108 [aa] + b1108_mRNA_2 + GDP C10H12N5O11P2 + glyU_tRNA + 3 H+ + 3 Phosphate + rib_70. tl_term_b1108_1_rib2, no gene assigned.
- RF2_mono + RF3_mono.GDP + Rrf_mono + rib_70_elo2_b1108_1_cplx <-> tl_term_b1108_1_rib_cplx2. tl_term_b1108_1_rib_RF2_1, no gene assigned.
- GTP C10H12N5O14P3 + 2 H2O + tl_term_b1108_1_rib_cplx2 -> EF-G.GDP + EF-Tu.GDP + RF2_mono_inact + RF3_mono.GDP_inact + Rrf_mono_inact + b1108 [aa] + b1108_mRNA_2 + GDP C10H12N5O11P2 + glyU_tRNA + 3 H+ + 3 Phosphate + rib_70. tl_term_b1108_1_rib_RF2_2, no gene assigned.
- 5 RF1_mono + 5 RF3_mono.GDP + 5 Rrf_mono + rib_70_elo2_b1108_5_cplx <-> tl_term_b1108_5_rib_cplx. tl_term_b1108_5_rib1, no gene assigned.
- 5 GTP C10H12N5O14P3 + 10 H2O + tl_term_b1108_5_rib_cplx -> 5 EF-G.GDP + 5 EF-Tu.GDP + 5 RF1_mono_inact + 5 RF3_mono.GDP_inact + 5 Rrf_mono_inact + 5 b1108 [aa] + b1108_mRNA_2 + 5 GDP C10H12N5O11P2 + 5 glyU_tRNA + 15 H+ + 15 Phosphate + 5 rib_70. tl_term_b1108_5_rib2, no gene assigned.
- 5 RF2_mono + 5 RF3_mono.GDP + 5 Rrf_mono + rib_70_elo2_b1108_5_cplx <-> tl_term_b1108_5_rib_cplx2. tl_term_b1108_5_rib_RF2_1, no gene assigned.
- 5 GTP C10H12N5O14P3 + 10 H2O + tl_term_b1108_5_rib_cplx2 -> 5 EF-G.GDP + 5 EF-Tu.GDP + 5 RF2_mono_inact + 5 RF3_mono.GDP_inact + 5 Rrf_mono_inact + 5 b1108 [aa] + b1108_mRNA_2 + 5 GDP C10H12N5O11P2 + 5 glyU_tRNA + 15 H+ + 15 Phosphate + 5 rib_70. tl_term_b1108_5_rib_RF2_2, no gene assigned.
- 12 RF1_mono + 12 RF3_mono.GDP + 12 Rrf_mono + rib_70_elo2_b1109_12_cplx <-> tl_term_b1109_12_rib_cplx. tl_term_b1109_12_rib1, no gene assigned.
- 12 GTP C10H12N5O14P3 + 24 H2O + tl_term_b1109_12_rib_cplx -> 12 EF-G.GDP + 12 EF-Tu.GDP + 12 RF1_mono_inact + 12 RF3_mono.GDP_inact + 12 Rrf_mono_inact + 12 b1109 [aa] + b1109_mRNA_2 + 12 GDP C10H12N5O11P2 + 36 H+ + 12 hisR_tRNA + 36 Phosphate + 12 rib_70. tl_term_b1109_12_rib2, no gene assigned.
- b1109_mRNA_2 -> b1109_mRNA_1 + b1109_min_slack + b1109_max_slack. b1109_CONV2, no gene assigned.
- 12 RF2_mono + 12 RF3_mono.GDP + 12 Rrf_mono + rib_70_elo2_b1109_12_cplx <-> tl_term_b1109_12_rib_cplx2. tl_term_b1109_12_rib_RF2_1, no gene assigned.
- 12 GTP C10H12N5O14P3 + 24 H2O + tl_term_b1109_12_rib_cplx2 -> 12 EF-G.GDP + 12 EF-Tu.GDP + 12 RF2_mono_inact + 12 RF3_mono.GDP_inact + 12 Rrf_mono_inact + 12 b1109 [aa] + b1109_mRNA_2 + 12 GDP C10H12N5O11P2 + 36 H+ + 12 hisR_tRNA + 36 Phosphate + 12 rib_70. tl_term_b1109_12_rib_RF2_2, no gene assigned.
- RF1_mono + RF3_mono.GDP + Rrf_mono + rib_70_elo2_b1109_1_cplx <-> tl_term_b1109_1_rib_cplx. tl_term_b1109_1_rib1, no gene assigned.